Peptide metabolism in Blautia nov ERR1022302
Subsystem of AGORA2 Blautia nov ERR1022302, a genome-scale metabolic model of Blautia nov ERR1022302, version 2.01. It holds 18 reactions and 4 genes.

- L-alanyl-L-aspartate + H2O <=> L-alanine + L-aspartate in the cytosol. Hydrolysis of L-alanyl-L-aspartate (EC 3.4.11.23), encoded by (ERR1022302.contigs.RAST.CDS.3666 or ERR1022302.contigs.RAST.CDS.2261) or ERR1022302.contigs.RAST.CDS.3843 or ERR1022302.contigs.RAST.CDS.829.
- L-alanyl-L-glutamine + H2O <=> L-alanine + L-glutamine in the cytosol. Hydrolysis of L-alanyl-L-glutamine (EC 3.4.11.23), encoded by (ERR1022302.contigs.RAST.CDS.2261 or ERR1022302.contigs.RAST.CDS.3666) or ERR1022302.contigs.RAST.CDS.3843 or ERR1022302.contigs.RAST.CDS.829.
- L-alanyl-L-glutamate + H2O <=> L-alanine + L-glutamate in the cytosol. Hydrolysis of L-alanyl-L-glutamate (EC 3.4.11.23), encoded by (ERR1022302.contigs.RAST.CDS.2261 or ERR1022302.contigs.RAST.CDS.3666) or ERR1022302.contigs.RAST.CDS.3843 or ERR1022302.contigs.RAST.CDS.829.
- L-alanylglycine + H2O <=> L-alanine + Glycine in the cytosol. Hydrolysis of L-alanylglycine (EC 3.4.11.23), encoded by (ERR1022302.contigs.RAST.CDS.2261 or ERR1022302.contigs.RAST.CDS.3666) or ERR1022302.contigs.RAST.CDS.3843 or ERR1022302.contigs.RAST.CDS.829.
- L-alanyl-L-histidine + H2O <=> L-alanine + L-histidine in the cytosol. Hydrolysis of L-alanyl-L-histidine (EC 3.4.11.23), encoded by (ERR1022302.contigs.RAST.CDS.3666 or ERR1022302.contigs.RAST.CDS.2261) or ERR1022302.contigs.RAST.CDS.3843 or ERR1022302.contigs.RAST.CDS.829.
- L-alanyl-L-leucine + H2O <=> L-alanine + L-leucine in the cytosol. Hydrolysis of L-alanyl-L-leucine (EC 3.4.11.23), encoded by (ERR1022302.contigs.RAST.CDS.3666 or ERR1022302.contigs.RAST.CDS.2261) or ERR1022302.contigs.RAST.CDS.3843 or ERR1022302.contigs.RAST.CDS.829.
- L-alanyl-L-threonine + H2O <=> L-alanine + L-threonine in the cytosol. Hydrolysis of L-alanyl-L-threonine (EC 3.4.11.23), encoded by (ERR1022302.contigs.RAST.CDS.3666 or ERR1022302.contigs.RAST.CDS.2261) or ERR1022302.contigs.RAST.CDS.3843 or ERR1022302.contigs.RAST.CDS.829.
- H2O + L-methionyl-L-alanine <=> L-alanine + L-methionine in the cytosol. Hydrolysis of L-methionyl-L-alanine (EC 3.4.11.23), encoded by (ERR1022302.contigs.RAST.CDS.2261 or ERR1022302.contigs.RAST.CDS.3666) or ERR1022302.contigs.RAST.CDS.3843 or ERR1022302.contigs.RAST.CDS.829.
- Glycyl-L-methionine + H2O <=> Glycine + L-methionine in the cytosol. Hydrolysis of Glycyl-L-methionine (EC 3.4.11.23), encoded by (ERR1022302.contigs.RAST.CDS.2261 or ERR1022302.contigs.RAST.CDS.3666) or ERR1022302.contigs.RAST.CDS.3843 or ERR1022302.contigs.RAST.CDS.829.
- Glycyl-L-asparagine + H2O <=> L-asparagine + Glycine in the cytosol. Hydrolysis of Glycyl-L-asparagine (EC 3.4.11.23), encoded by (ERR1022302.contigs.RAST.CDS.2261 or ERR1022302.contigs.RAST.CDS.3666) or ERR1022302.contigs.RAST.CDS.3843 or ERR1022302.contigs.RAST.CDS.829.
- Glycyl-L-aspartate + H2O <=> L-aspartate + Glycine in the cytosol. Hydrolysis of Glycyl-L-aspartate (EC 3.4.11.23), encoded by (ERR1022302.contigs.RAST.CDS.3666 or ERR1022302.contigs.RAST.CDS.2261) or ERR1022302.contigs.RAST.CDS.3843 or ERR1022302.contigs.RAST.CDS.829.
- Glycyl-L-glutamine + H2O <=> L-glutamine + Glycine in the cytosol. Hydrolysis of Glycyl-L-glutamine (EC 3.4.11.23), encoded by (ERR1022302.contigs.RAST.CDS.2261 or ERR1022302.contigs.RAST.CDS.3666) or ERR1022302.contigs.RAST.CDS.3843 or ERR1022302.contigs.RAST.CDS.829.
- Glycyl-L-glutamate + H2O <=> L-glutamate + Glycine in the cytosol. Hydrolysis of Glycyl-L-glutamate (EC 3.4.11.23), encoded by (ERR1022302.contigs.RAST.CDS.2261 or ERR1022302.contigs.RAST.CDS.3666) or ERR1022302.contigs.RAST.CDS.3843 or ERR1022302.contigs.RAST.CDS.829.
- Glycylleucine + H2O <=> Glycine + L-leucine in the cytosol. Hydrolysis of Glycylleucine (EC 3.4.11.2), encoded by (ERR1022302.contigs.RAST.CDS.3666 or ERR1022302.contigs.RAST.CDS.2261) or ERR1022302.contigs.RAST.CDS.3843 or ERR1022302.contigs.RAST.CDS.829.
- Glycylphenylalanine + H2O <=> Glycine + L-phenylalanine in the cytosol. Hydrolysis of Glycylphenylalanine (EC 3.4.11.2), encoded by (ERR1022302.contigs.RAST.CDS.3666 or ERR1022302.contigs.RAST.CDS.2261) or ERR1022302.contigs.RAST.CDS.3843 or ERR1022302.contigs.RAST.CDS.829.
- Glycylproline + H2O <=> Glycine + L-proline in the cytosol. Hydrolysis of Prolylglycine (EC 3.4.13.18), encoded by (ERR1022302.contigs.RAST.CDS.2261 or ERR1022302.contigs.RAST.CDS.3666) or ERR1022302.contigs.RAST.CDS.3843 or ERR1022302.contigs.RAST.CDS.829.
- Glycyl-L-tyrosine + H2O <=> Glycine + L-tyrosine in the cytosol. Hydrolysis of Glycyl-L-tyrosine (EC 3.4.11.23), encoded by (ERR1022302.contigs.RAST.CDS.2261 or ERR1022302.contigs.RAST.CDS.3666) or ERR1022302.contigs.RAST.CDS.3843 or ERR1022302.contigs.RAST.CDS.829.
- Gly-Cys + H2O => L-cysteine + Glycine in the cytosol. Gly-Cys aminopeptidase, encoded by (ERR1022302.contigs.RAST.CDS.3666 or ERR1022302.contigs.RAST.CDS.2261) or ERR1022302.contigs.RAST.CDS.3843 or ERR1022302.contigs.RAST.CDS.829.

Genes: ERR1022302.contigs.RAST.CDS.3666, ERR1022302.contigs.RAST.CDS.2261, ERR1022302.contigs.RAST.CDS.3843, ERR1022302.contigs.RAST.CDS.829